Generated by homology with MetaCyc database (JunGeng/Microbiota-D3): heterolactic fermentation
Organism: Streptococcus equinus
14 reactions and 17 genes.

- (S)-lactate + NAD+ <-> NADH + H+ + pyruvate in the system. L-lactate dehydrogenase (EC 1.1.1.27), encoded by WP_021142538.1 or ACN0NP_RS00050.
- 2-phospho-D-glycerate <-> 3-phospho-D-glycerate in the system. 2,3-bisphosphoglycerate-dependent phosphoglycerate mutase (EC 5.4.2.11), encoded by WP_045798130.1.
- ATP + 3-phospho-D-glycerate <-> ADP + 3-phospho-D-glyceroyl-phosphate in the system. phosphoglycerate kinase;3-phosphoglycerate kinase (EC 2.7.2.3), encoded by WP_024343529.1.
- D-glyceraldehyde 3-phosphate + NAD+ + phosphate <-> 3-phospho-D-glyceroyl-phosphate + NADH + H+ in the system. glyceraldehyde-3-phosphate dehydrogenase;NAD-dependent glyceraldehyde-3-phosphate dehydrogenase;NAD+-dependent glyceraldehyde-3-phosphate dehydrogenase;glyceraldehyde 3-phosphate dehydrogenase (EC 1.2.1.12), encoded by WP_039691401.1.
- ATP + D-Glucose -> ADP + D-glucose-6-phosphate + H+ in the system. glucokinase;alpha-D-glucopyranose 6-kinase;ATP:D-glucose 6-phosphotransferase;hexokinase (EC 2.7.1.1, 2.7.1.2), encoded by ACN0NP_RS07400 or WP_045798122.1 or WP_045798266.1 or WP_045798514.1.
- D-glucose-6-phosphate <-> beta-D-fructofuranose 6-phosphate in the system. phosphohexose isomerase;phosphoglucose isomerase;glucose-6-phosphate isomerase;Glucose-6-phosphate isomerase;glucose 6-phosphate isomerase (EC 5.3.1.9), encoded by ACN0NP_RS04080.
- ATP + beta-D-fructofuranose -> ADP + beta-D-fructofuranose 6-phosphate + H+ in the system. fructokinase;ATP:D-fructose 6-phosphotransferase;manno(fructo)kinase (EC 2.7.1.4), encoded by WP_045798486.1.
- ethanol + NAD+ <-> acetaldehyde + NADH + H+ in the system. alcohol dehydrogenase;ethanol dehydrogenase;NAD-dependent alcohol dehydrogenase;ethanol:NAD+ oxidoreductase (EC 1.1.1.1), encoded by adhE.
- acetaldehyde + coenzyme A + NAD+ <-> acetyl-CoA + NADH + H+ in the system. acetaldehyde dehydrogenase (acylating);acetaldehyde dehydrogenase (acetylating);acylating aldehyde dehydrogenase (EC 1.2.1.10), encoded by adhE.
- acetyl-CoA + phosphate <-> acetyl phosphate + coenzyme A in the system. phosphate acetyltransferase;phosphotransacetylase (EC 2.3.1.8), encoded by WP_045797972.1.
- 2-phospho-D-glycerate <-> phosphoenolpyruvate + H2O in the system. enolase;phosphoglycerate enolase;phosphopyruvate hydratase (EC 4.2.1.11), encoded by eno.
- ADP + phosphoenolpyruvate + H+ -> ATP + pyruvate in the system. pyruvate kinase (EC 2.7.1.40), encoded by pyk.
- D-ribulose 5-phosphate <-> D-xylulose 5-phosphate in the system. ribulose-phosphate 3-epimerase;ribulose phosphate 3-epimerase;pentose-5-phosphate 3-epimerase (EC 5.1.3.1), encoded by WP_024343526.1.
- phosphate + D-xylulose 5-phosphate -> acetyl phosphate + D-glyceraldehyde 3-phosphate + H2O in the system. xylulose-5-phosphate phosphoketolase;D-xylulose-5-phosphate D-glyceraldehyde-3-phosphate-lyase (adding phosphate acetyl-phosphate-forming);D-xylulose 5-phosphate phosphoketolase (EC 4.1.2.9), encoded by ACN0NP_RS05690.